One subsystem of Path2Models BMID000000140681, a genome-scale metabolic model of Bacillus cereus (strain 03BB102): 1 reaction and 1 gene.
The model assigns no subsystems; reactions are grouped by the KEGG pathway of their KEGG reaction, so a group may be only a fragment of its pathway. Arrows are two-way because the pipeline did not curate directions.

1. delta2-isopentenyl-diphosphate:tRNA isopentenyltransferase, EC 2.5.1.75, 2.5.1.8
   Dimethylallyl diphosphate + polynucleotide <=> diphosphate(3-) + tRNA containing 6-isopentenyladenosine  (intracellular)
   Genes: BCA_3804

Subsystem: Zeatin biosynthesis